One subsystem of v4.1.2 (Halion1/dFBA-Y.lipo), a genome-scale metabolic model of Yarrowia lipolytica: 31 reactions and 29 genes.

reaction | equation | compartment | EC | gene rule | PMID
aldehyde dehydrogenase (2-methylbutanol, NADP) | 2-methylbutanal + H+ + NADPH → 2-methylbutanol + NADP(+) | cytoplasm | 1.1.1.-, 1.1.1.2 | YALI0A15906g or YALI0B07117g or YALI0B21780g or YALI0C09119g or YALI0C13508g or YALI0D04092g or YALI0E18348g or YALI0F06974g or YALI0F18590g | 12210903, 12423374
aldehyde dehydrogenase (acetaldehyde, NADP) | acetaldehyde + H2O + NADP(+) → acetate + 2 H+ + NADPH | cytoplasm | 1.2.1.4 | YALI0C03025g or YALI0D07942g or YALI0E00264g or YALI0F04444g | 15256563
aldehyde dehydrogenase (indole-3-acetaldehyde, NADP) | H2O + indol-3-ylacetaldehyde + NADP(+) → 2 H+ + indole-3-acetate + NADPH | cytoplasm | 1.2.1.4 | YALI0C03025g or YALI0D07942g or YALI0E00264g or YALI0F04444g | -
glycerol dehydrogenase (NADP-dependent) | glycerol + NADP(+) → H+ + NADPH + glycerone | cytoplasm | 1.1.1.156 | YALI0A15906g or YALI0B07117g or YALI0B21780g or YALI0C09119g or YALI0C13508g or YALI0D04092g or YALI0E18348g or YALI0F06974g or YALI0F18590g | 11113971
dihydroxyacetone kinase | ATP + glycerone → ADP + dihydroxyacetone phosphate + H+ | cytoplasm | 2.7.1.28, 2.7.1.29 | YALI0E20691g or YALI0F09273g | -
aldehyde dehydrogenase (acetylaldehyde, NAD) | acetaldehyde + H2O + NAD → acetate + 2 H+ + NADH | mitochondrion | 1.2.1.5 | YALI0C03025g or YALI0D07942g or YALI0E00264g or YALI0F04444g | 15256563
aldehyde dehydrogenase (acetylaldehyde, NADP) | acetaldehyde + H2O + NADP(+) → acetate + 2 H+ + NADPH | mitochondrion | 1.2.1.5 | YALI0C03025g or YALI0D07942g or YALI0E00264g or YALI0F04444g | 15256563
aldehyde dehydrogenase (indole-3-acetaldehyde, NAD) | H2O + indol-3-ylacetaldehyde + NAD → 2 H+ + indole-3-acetate + NADH | mitochondrion | 1.2.1.5 | YALI0C03025g or YALI0D07942g or YALI0E00264g or YALI0F04444g | -
aldehyde dehydrogenase (indole-3-acetaldehyde, NADP) | H2O + indol-3-ylacetaldehyde + NADP(+) → 2 H+ + indole-3-acetate + NADPH | mitochondrion | 1.2.1.5 | YALI0C03025g or YALI0D07942g or YALI0E00264g or YALI0F04444g | 9675847
Aminobutyraldehyde dehydrogenase | 4-aminobutanal + H2O + NAD → gamma-aminobutyrate + 2 H+ + NADH | mitochondrion | 1.2.1.5 | YALI0C03025g or YALI0D07942g or YALI0E00264g or YALI0F04444g | -
diacylglycerol pyrophosphate phosphatase | H2O + phosphatidate → phosphate + diglyceride | endoplasmic reticulum membrane | 3.1.3.4 | YALI0D27016g | -
diacylglycerol acyltransferase | acyl-CoA + diglyceride → CoA + triglyceride | endoplasmic reticulum membrane | 2.3.1.20 | YALI0E32769g | -
PE diacylglycerol acyltransferase | phosphatidylethanolamine + diglyceride ⇌ triglyceride + 1-acylglycerophosphoethanolamine | endoplasmic reticulum membrane | 2.3.1.158 | YALI0E16797g | 22345606
PC diacylglycerol acyltransferase | phosphatidylcholine + diglyceride ⇌ triglyceride + 1-acylglycerophosphocholine | endoplasmic reticulum membrane | 2.3.1.158 | YALI0E16797g | 22345606
diacylglycerol pyrophosphate phosphatase | H2O + phosphatidate → phosphate + diglyceride | Golgi membrane | 3.1.3.4 | YALI0B14531g | -
glycerol kinase | ATP + glycerol → ADP + glycerol 3-phosphate + H+ | cytoplasm | 2.7.1.30 | YALI0F00484g | -
glycerol-3-phosphate/dihydroxyacetone phosphate acyltransferase | glycerol 3-phosphate + acyl-CoA → CoA + 1-acyl-sn-glycerol 3-phosphate | lipid particle | 2.3.1.15 | YALI0C00209g | -
DGPP phosphatase | H2O + 1,2-diacylglycerol 3-diphosphate → phosphate + H+ + phosphatidate | vacuolar membrane | 3.1.3.4, 3.1.3.81 | YALI0B14531g | 22345606
diacylglycerol pyrophosphate phosphatase | H2O + phosphatidate → phosphate + diglyceride | vacuolar membrane | 3.1.3.4 | YALI0B14531g | -
lysoPA phosphatase, vacuolar membrane | H2O + 1-acyl-sn-glycerol 3-phosphate → phosphate + 1-monoglyceride | vacuolar membrane | 3.1.3.4, 3.1.3.81 | YALI0B14531g | 22345606
DAG lipase, mitochondrion | H2O + diglyceride → H+ + 1-monoglyceride + fatty acid | mitochondrion | 3.1.1.3 | YALI0E31515g | 22345606
PC phospholipase A2, lipid particle | H2O + phosphatidylcholine → H+ + fatty acid + 1-acylglycerophosphocholine | lipid particle | 3.1.1.3 | YALI0F10010g | 22345606
extracellular tributyrin hydrolysis | H2O + tributyrin → butyrate + dibutyrin | extracellular | 3.1.1.3 | YALI0A20350g | -
extracellular dibutyrin hydrolysis | H2O + dibutyrin → butyrate + monobutyrate | extracellular | 3.1.1.34 | YALI0A20350g | -
extracellular monobutyrate hydrolysis | H2O + monobutyrate → glycerol + butyrate | extracellular | - | YALI0D19184g and YALI0B09361g | -
diacylglycerol acyltransferase | acyl-CoA + diglyceride ⇌ CoA + triglyceride | lipid particle | 2.3.1.20 | YALI0E32769g | -
triacylglycerol lipase | H2O + triglyceride → H+ + fatty acid + diglyceride | lipid particle | 3.1.1.3 | YALI0D17534g or YALI0F10010g | -
DAG lipase, lipid particle | H2O + diglyceride → H+ + fatty acid + 1-monoglyceride | lipid particle | 3.1.1.3 | YALI0D16379g | 22345606
MAG lipase | H2O + 1-monoglyceride → H+ + glycerol + fatty acid | lipid particle | 3.1.1.23 | YALI0C14520g | 22345606
lysoPE acyltransferase, lipid particle | acyl-CoA + 1-acylglycerophosphoethanolamine → CoA + phosphatidylethanolamine | lipid particle | 3.1.1.3 | YALI0D16379g | 20016004
PE phospholipase A2, lipid particle | H2O + phosphatidylethanolamine → H+ + fatty acid + 1-acylglycerophosphoethanolamine | lipid particle | 3.1.1.3 | YALI0F10010g | 22345606

Genes: YALI0A15906g, YALI0B07117g, YALI0B21780g, YALI0C09119g, YALI0C13508g, YALI0D04092g, YALI0E18348g, YALI0F06974g, YALI0F18590g, YALI0C03025g, YALI0D07942g, YALI0E00264g, YALI0F04444g, YALI0E32769g, YALI0D27016g, YALI0B14531g, YALI0E20691g, YALI0F09273g, YALI0F00484g, YALI0C00209g, YALI0D17534g, YALI0F10010g, YALI0E16797g, YALI0D16379g, YALI0E31515g, YALI0C14520g, YALI0A20350g, YALI0D19184g, YALI0B09361g

Subsystem: Glycerolipid metabolism